One subsystem of Methanococcus_maripaludis_S2_SEED_model (marichards/methanococcus), a genome-scale metabolic model of Methanococcus maripaludis S2: 9 reactions and 4 genes.
The model file names no subsystems; reactions are grouped by the subsystem or pathway that their identifiers have in BiGG, VMH, KEGG or MetaCyc, so a group may be only a fragment of its pathway.

reaction | equation | compartment | EC | gene rule | PMID
5-amino-6-(5-phosphoribitylamino)uracil:NADP+ 1'-oxidoreductase | NADP + 5-Amino-6--5-phosphoribitylaminouracil <-> 5-Amino-6--5-phosphoribosylaminouracil + NADPH + H+ | cytosol_0 | 1.1.1.193 | kb|g.575.peg.1348 | -
3,4-Dihydroxy-2-butanone 4-phosphate synthase | D-Ribulose5-phosphate -> Formate + 3-4-dihydroxy-2-butanone4-phosphate + H+ | cytosol_0 | 4.1.99.12 | kb|g.575.peg.183 | -
6,7-Dimethyl-8-(1-D-ribityl)lumazine:6,7-dimethyl-8-(1-D-ribityl) | 4--1-D-Ribitylamino-5-aminouracil + 3-4-dihydroxy-2-butanone4-phosphate <-> 2 H2O + 6-7-Dimethyl-8--1-D-ribityllumazine + H+ + Phosphate | cytosol_0 | 2.5.1.9 | kb|g.575.peg.50 | -
6,7-Dimethyl-8-(1-D-ribityl)lumazine:6,7-dimethyl-8-(1-D-ribityl) | 2 6-7-Dimethyl-8--1-D-ribityllumazine -> Riboflavin + 4--1-D-Ribitylamino-5-aminouracil | cytosol_0 | 2.5.1.9 | kb|g.575.peg.180 | -
ATP:riboflavin 5'-phosphotransferase | Riboflavin + ATP -> FMN + ADP | cytosol_0 | 2.7.1.26 | unknown gene | -
ATP:FMN adenylyltransferase | FMN + ATP -> FAD + PPi | cytosol_0 | 2.7.7.2 | unknown gene | -
GTP 7,8-8,9-dihydrolase (pyrophosphate-forming) | 3 H2O + GTP -> Formate + PPi + H+ + 2,5-Diamino-6-(5'-phosphoribosylamino)-4-pyrimidineone | cytosol_0 | 3.5.4.25 | kb|g.575.peg.183 | -
2,5-Diamino-6-hydroxy-4-(5-phosphoribosylamino)-pyrimidine | H2O + H+ + 2,5-Diamino-6-(5'-phosphoribosylamino)-4-pyrimidineone -> NH3 + 5-Amino-6--5-phosphoribosylaminouracil | cytosol_0 | 3.5.4.26 | kb|g.575.peg.1348 | -
pyrimidine phosphatase | H2O + 5-Amino-6--5-phosphoribitylaminouracil -> 4--1-D-Ribitylamino-5-aminouracil + H+ + Phosphate | cytosol_0 | 3.1.3.- | unknown gene | -

Subsystem: Riboflavin metabolism